Membrane Lipid Metabolism in an organism or community that the file does not name
Subsystem of SRR9275369.asm1 (Gibbons-Lab/2021_microbiome_course_data), a genome-scale metabolic model of an organism or community that the file does not name. It holds 8 reactions and 4 genes.
The model file names no subsystems; reactions are grouped by the subsystem or pathway that their identifiers have in BiGG, VMH, KEGG or MetaCyc, so a group may be only a fragment of its pathway.

- Acetyl-CoA + Hexanoyl-CoA (n-C6:0CoA) <-> 3-Oxooctanoyl-CoA + CoA in the cytosol. Acetyl-CoA C-acyltransferase (hexanoyl-CoA) (r) (EC 2.3.1.9), no gene assigned.
- Acetyl-CoA + ATP + Bicarbonate -> ADP + H+ + Malonyl CoA + Phosphate in the cytosol. Acetyl-CoA carboxylase (EC 6.4.1.2), encoded by k141_0_88 or k141_42_2 or (k141_0_88 and k141_42_2).
- Acyl carrier protein + Malonyl CoA <-> CoA + Malonyl-[acyl-carrier protein] in the cytosol. Malonyl-CoA-ACP transacylase (EC 2.3.1.-, 2.3.1.0, 2.3.1.39, 2.3.1.85, 2.3.1.86), encoded by k141_42_1 or (k141_42_1 and k141_51_1).
- Decanoyl-CoA (n-C10:0CoA) + FAD <-> Trans-Dec-2-enoyl-CoA + FADH2 in the cytosol. Acyl-CoA dehydrogenase (decanoyl-CoA) (EC 1.3.99.3), no gene assigned.
- FAD + Tetradecanoyl-CoA (n-C14:0CoA) <-> FADH2 + Trans-Tetradec-2-enoyl-CoA in the cytosol. Acyl-CoA dehydrogenase (tetradecanoyl-CoA) (EC 1.3.3.6, 1.3.8.7, 1.3.8.8, 1.3.8.9, 1.3.99.-, 1.3.99.3), no gene assigned.
- Tetradecenoyl-CoA (n-C14:1CoA) <-> Trans-Tetradec-2-enoyl-CoA in the cytosol. 3-cis-2-trans-enoyl-CoA isomerase (EC 5.3.3.8), no gene assigned.
- FAD + Palmitoyl-CoA (n-C16:0CoA) <-> FADH2 + Trans-Hexadec-2-enoyl-CoA in the cytosol. Acyl-CoA dehydrogenase (hexadecanoyl-CoA) (EC 1.3.3.6, 1.3.8.7, 1.3.8.8, 1.3.8.9, 1.3.99.-, 1.3.99.3), no gene assigned.
- Hexadecenoyl-CoA (n-C16:1CoA) <-> Trans-Hexadec-2-enoyl-CoA in the cytosol. 3-cis-2-trans-enoyl-CoA isomerase (EC 5.3.3.8), no gene assigned.